One subsystem of Helicobacter pylori 26695 SEED model (ModelSEED/ProjectNotebooks), a genome-scale metabolic model of Helicobacter pylori 26695: 8 reactions and 7 genes.

1. L-Homoserine:NADP+ oxidoreductase, EC 1.1.1.3
   NADP + L-Homoserine ⇌ NADPH + H+ + L-Aspartate4-semialdehyde  (cytosol)
   Genes: peg.813

2. serine O-acetyltransferase, EC 2.3.1.30
   Acetyl-CoA + L-Serine → CoA + O-Acetyl-L-serine  (cytosol)
   Genes: peg.1198

3. ATP:L-homoserine O-phosphotransferase, EC 2.7.1.39
   ATP + L-Homoserine ⇌ ADP + O-Phospho-L-homoserine  (cytosol)
   Genes: peg.1037

4. S-(5-deoxy-D-ribos-5-yl)-L-homocysteine homocysteine-lyase, EC 4.4.1.21
   S-Ribosylhomocysteine ⇌ Homocysteine + 4-5-dihydroxy-2-3-pentanedione  (cytosol)
   Genes: peg.103

5. L-Serine hydro-lyase (adding homocysteine), EC 4.2.1.22
   L-Serine + Homocysteine ⇌ H2O + Cystathionine  (cytosol)
   Genes: peg.105

6. L-Cystathionine Lysteine-lyase (deaminating), EC 4.4.1.1
   H2O + Cystathionine → NH3 + L-Cysteine + 2-Oxobutyrate  (cytosol)
   Genes: peg.104

7. L-Cysteine L-homocysteine-lyase (deaminating), EC 4.4.1.1
   H2O + L-Cysteine → NH3 + Pyruvate + H2S  (cytosol)
   Genes: peg.104

8. ATP:L-methione S-adenosyltransferase, EC 2.5.1.6
   H2O + ATP + L-Methionine → Phosphate + PPi + S-Adenosyl-L-methionine  (cytosol)
   Genes: peg.194

Subsystem: Methionine Biosynthesis